Glycolysis and Gluconeogenesis in Agrobacterium fabrum str. C58
Subsystem of Agrobacterium_tumefaciens_str._C58_SEED_model (yw595/SEED), a genome-scale metabolic model of Agrobacterium fabrum str. C58. It holds 6 reactions and 6 genes.

- 2-Phospho-D-glycerate ⇌ H2O + Phosphoenolpyruvate in the cytosol. 2-Phospho-D-glycerate hydro-lyase (EC 4.2.1.11), encoded by peg.1833.
- PPi + D-fructose-6-phosphate ⇌ Phosphate + H+ + D-fructose-1,6-bisphosphate in the cytosol. Pyrophosphate:D-fructose-6-phosphate 1-phosphotransferase (EC 2.7.1.90), encoded by peg.482.
- 2-Phospho-D-glycerate ⇌ 3-Phosphoglycerate in the cytosol. 2-Phospho-D-glycerate 2,3-phosphomutase (EC 5.4.2.4), encoded by (peg.2801) or (peg.3801).
- ATP + H+ + 3-Phosphoglycerate ⇌ ADP + 1,3-Bisphospho-D-glycerate in the cytosol. ATP:3-phospho-D-glycerate 1-phosphotransferase (EC 2.7.2.3), encoded by peg.2883.
- NAD + Phosphate + Glyceraldehyde3-phosphate ⇌ NADH + 1,3-Bisphospho-D-glycerate in the cytosol. D-Glyceraldehyde-3-phosphate:NAD+ oxidoreductase(phosphorylating) (EC 1.2.1.13), encoded by peg.2881.
- NADPH + 1,3-Bisphospho-D-glycerate → NADP + Phosphate + Glyceraldehyde3-phosphate in the cytosol. D-Glyceraldehyde-3-phosphate:NADP+ oxidoreductase(phosphorylating) (EC 1.2.1.12), encoded by peg.2881.

Genes: peg.2881, peg.1833, peg.482, peg.2801, peg.3801, peg.2883